Cardiolipin Biosynthesis CL(i-12:0/a-15:0/i-12:0/i-15:0)[rac] (SMP0415609)

Organism: Mus musculus
Category: Metabolite Pathway / Metabolic

Summary
Cardiolipin (CL) is an important component of the inner mitochondrial membrane where it constitutes about 20% of the total lipid composition. It is essential for the optimal function of numerous enzymes that are involved in mitochondrial energy metabolism (Wikipedia). Cardiolipin biosynthesis occurs mainly in the mitochondria, but there also exists an alternative synthesis route for CDP-diacylglycerol that takes place in the endoplasmic reticulum. This second route may supplement this pathway. All membrane-localized enzymes are coloured dark green in the image. First, dihydroxyacetone phosphate (or glycerone phosphate) from glycolysis is used by the cytosolic enzyme glycerol-3-phosphate dehydrogenase [NAD(+)] to synthesize sn-glycerol 3-phosphate. Second, the mitochondrial outer membrane enzyme glycerol-3-phosphate acyltransferase esterifies an acyl-group to the sn-1 position of sn-glycerol 3-phosphate to form 1-acyl-sn-glycerol 3-phosphate (lysophosphatidic acid or LPA). Third, the enzyme 1-acyl-sn-glycerol-3-phosphate acyltransferase converts LPA into phosphatidic acid (PA or 1,2-diacyl-sn-glycerol 3-phosphate) by esterifying an acyl-group to the sn-2 position of the glycerol backbone. PA is then transferred to the inner mitochondrial membrane to continue cardiolipin synthesis. Fourth, magnesium-dependent phosphatidate cytidylyltransferase catalyzes the conversion of PA into CDP-diacylglycerol. Fifth, CDP-diacylglycerol--glycerol-3-phosphate 3-phosphatidyltransferase synthesizes phosphatidylglycerophosphate (PGP). Sixth, phosphatidylglycerophosphatase and protein-tyrosine phosphatase dephosphorylates PGP to form phosphatidylglycerol (PG). Last, cardiolipin synthase catalyzes the synthesis of cardiolipin by transferring a phosphatidyl group from a second CDP-diacylglycerol to PG. It requires a divalent metal cation cofactor.

References
PMID 3027100, PMID 3755721, PMID 3015943, PMID 1721057, PMID 16682971, PMID 16141072